SRR9275519.asm1 (Gibbons-Lab/2021_microbiome_course_data): Histidine metabolism
Organism: an organism or community that the file does not name
14 reactions and 11 genes.
The model file names no subsystems; reactions are grouped by the subsystem or pathway that their identifiers have in BiGG, VMH, KEGG or MetaCyc, so a group may be only a fragment of its pathway.

- Allantoate + H2O <-> (-)-Ureidoglycolate + Urea in the cytosol. Allantoate amidinohydrolase  reversible (EC 3.5.3.4), no gene assigned.
- ATP + Alpha-D-Ribose 5-phosphate <-> AMP + H+ + 5-Phospho-alpha-D-ribose 1-diphosphate in the cytosol. Phosphoribosylpyrophosphate synthetase (EC 2.7.6.1), encoded by k141_31_164 or k141_39_26.
- ATP + 5-Phospho-alpha-D-ribose 1-diphosphate -> Diphosphate + 1-(5-Phosphoribosyl)-ATP in the cytosol. ATP phosphoribosyltransferase (EC 2.4.2.17), encoded by k141_46_17.
- H2O + 1-(5-Phosphoribosyl)-ATP -> H+ + Diphosphate + 1-(5-Phosphoribosyl)-AMP in the cytosol. Phosphoribosyl-ATP pyrophosphatase (EC 3.6.1.31), encoded by k141_26_71 or k141_46_18 or k141_46_24.
- H2O + 1-(5-Phosphoribosyl)-AMP -> 1-(5-Phosphoribosyl)-5-[(5-phosphoribosylamino)methylideneamino]imidazole-4-carboxamide in the cytosol. Phosphoribosyl-AMP cyclohydrolase (EC 3.5.4.19), encoded by k141_26_71 or k141_46_24.
- 1-(5-Phosphoribosyl)-5-[(5-phosphoribosylamino)methylideneamino]imidazole-4-carboxamide <-> 5-[(5-phospho-1-deoxyribulos-1-ylamino)methylideneamino]-1-(5-phosphoribosyl)imidazole-4-carboxamide in the cytosol. 1-(5-phosphoribosyl)-5-[(5-phosphoribosylamino)methylideneamino)imidazole-4-carboxamide isomerase (EC 5.3.1.16), encoded by k141_26_76 or k141_46_25.
- L-Glutamine + 5-[(5-phospho-1-deoxyribulos-1-ylamino)methylideneamino]-1-(5-phosphoribosyl)imidazole-4-carboxamide -> 5-Amino-1-(5-Phospho-D-ribosyl)imidazole-4-carboxamide + D-erythro-1-(Imidazol-4-yl)glycerol 3-phosphate + L-Glutamate + H+ in the cytosol. Imidazole-glycerol-3-phosphate synthase (EC 2.4.2.-, 4.1.3.-), encoded by k141_46_25 or (k141_26_75 and k141_46_25).
- D-erythro-1-(Imidazol-4-yl)glycerol 3-phosphate -> H2O + 3-(Imidazol-4-yl)-2-oxopropyl phosphate in the cytosol. Imidazoleglycerol-phosphate dehydratase (EC 4.2.1.19), encoded by k141_26_73.
- L-Glutamate + 3-(Imidazol-4-yl)-2-oxopropyl phosphate -> 2-Oxoglutarate + L-Histidinol phosphate in the cytosol. Histidinol-phosphate transaminase (EC 2.6.1.9), encoded by k141_26_72.
- H2O + L-Histidinol phosphate -> L-Histidinol + Phosphate in the cytosol. Histidinol-phosphatase (EC 3.1.3.15), encoded by k141_26_73.
- H2O + L-Histidinol + 2 NAD+ -> 3 H+ + L-Histidine + 2 NADH in the cytosol. Histidinol dehydrogenase, cytosol (EC 1.1.1.23), encoded by k141_26_71.
- H2O + L-Histidinol + 2 NAD+ -> 3 H+ + L-Histidine + 2 NADH in the cytosol. Histidinol dehydrogenase (EC 1.1.1.23), encoded by k141_26_71.
- L-Histidinol + NAD+ <-> H+ + L-histidinal + NADH in the cytosol. Histidinol dehydrogenase step (Histidinal forming), encoded by k141_26_71.
- H2O + L-histidinal + NAD+ -> 2 H+ + L-Histidine + NADH in the cytosol. Histidinol dehydrogenase (histidine forming), encoded by k141_26_71.

Genes: k141_46_17, k141_26_71, k141_26_73, k141_26_72, k141_46_25, k141_26_75, k141_46_24, k141_46_18, k141_26_76, k141_31_164, k141_39_26